PRPP Biosynthesis (SMP0431447)

Organism: Bacteroides eggerthii DSM 20697
Category: Metabolite Pathway / Metabolic
Propagated by homology from SMP0000926

Description:
The biosynthesis of phosphoribosyl pyrophosphate begins as a product of the pentose phosphate and D-ribose 5-phosphate interaction. When catalyzed with a phosphopentomutase, the product is a ribose 1-phosphate. Ribose 1-phosphate can interact spontaneously with ATP resulting in a release of hydrogen ion, ADP and a ribose 1,5-biphosphate. Ribose 1,5-biphosphate is then phosphorylated through a ribose 1,5-bisphosphokinase resulting in the release of ADP and phosphoribosyl pyrophosphate. Phosphoribosyl pyrophosphate will then participate in the purine nucleotides de novo biosynthesis pathway. Alternatively pentose phosphate and D-ribose 5-phosphate's interaction can be phosphorylated through an ATP driven ribose-phosphate diphosphokinase resulting in a release of a hydrogen ion, an AMP and a phosphoribosyl pyrophosphate which will again participate in the purine nucleotides de novo biosynthesis pathway.